KBase model GCF_001307545.1: Phenylalanine, tyrosine and tryptophan biosynthesis
Organism: Mycolicibacterium fortuitum
19 reactions and 19 genes.
The model file names no subsystems; reactions are grouped by the subsystem or pathway that their identifiers have in BiGG, VMH, KEGG or MetaCyc, so a group may be only a fragment of its pathway.

1. L-arogenate:NADP+ oxidoreductase (rxn00526_c0), EC 1.3.1.78, 1.3.1.79
   NADP + Pretyrosine => NADPH + CO2 + L-Tyrosine  (cytosol)
   Genes: XA26_RS27860

2. ATP:shikimate 3-phosphotransferase (rxn01739_c0), EC 2.7.1.71
   ATP + Shikimate <=> ADP + H+ + 3-phosphoshikimate  (cytosol)
   Genes: XA26_RS13850

3. Phosphoenolpyruvate:3-phosphoshikimate 5-O-(1-carboxyvinyl)-transferase (rxn02476_c0), EC 2.5.1.19
   Phosphoenolpyruvate + 3-phosphoshikimate <=> Phosphate + 5-O--1-Carboxyvinyl-3-phosphoshikimate  (cytosol)
   Genes: XA26_RS09255

4. 5-O-(1-Carboxyvinyl)-3-phosphoshikimate phosphate-lyase (chorismate-forming) (rxn01255_c0), EC 4.2.3.5
   5-O--1-Carboxyvinyl-3-phosphoshikimate => Phosphate + Chorismate  (cytosol)
   Genes: XA26_RS13845

5. Chorismate pyruvate-lyase (amino-accepting) (rxn00727_c0), EC 4.1.3.27
   L-Glutamine + Chorismate => Pyruvate + L-Glutamate + H+ + Anthranilate  (cytosol)
   Genes: XA26_RS14850 and XA26_RS00095

6. N-(5-Phospho-D-ribosyl)anthranilate:pyrophosphate phosphoribosyl-transferase (rxn00791_c0), EC 2.4.2.18
   Anthranilate + PRPP => PPi + H+ + N-5-phosphoribosyl-anthranilate  (cytosol)
   Genes: XA26_RS30105

7. N-(5-Phospho-beta-D-ribosyl)anthranilate ketol-isomerase (rxn02508_c0), EC 5.3.1.24
   N-5-phosphoribosyl-anthranilate => 1-(2-carboxyphenylamino)-1-deoxyribulose 5-phosphate  (cytosol)

8. 1-(2-Carboxyphenylamino)-1-deoxy-D-ribulose-5-phosphate carboxy-lyase(cyclizing) (rxn02507_c0), EC 4.1.1.48
   H+ + 1-(2-carboxyphenylamino)-1-deoxyribulose 5-phosphate => H2O + CO2 + Indoleglycerol phosphate  (cytosol)
   Genes: XA26_RS14860

9. (1S,2R)-1-C-(indol-3-yl)glycerol 3-phosphate D-glyceraldehyde-3-phosphate-lyase (rxn01682_c0), EC 4.1.2.8, 4.2.1.20
   Indoleglycerol phosphate <=> Glyceraldehyde3-phosphate + indol  (cytosol)
   Genes: XA26_RS14865 and XA26_RS14870

10. L-serine hydro-lyase (adding indole; L-tryptophan-forming) (rxn00474_c0), EC 4.2.1.122, 4.2.1.20
   L-Serine + indol => H2O + L-Tryptophan  (cytosol)
   Genes: XA26_RS14865 and XA26_RS14870

11. Chorismate pyruvatemutase (rxn01256_c0), EC 5.4.99.5
   Chorismate => Prephenate  (cytosol)
   Genes: XA26_RS10280

12. prephenate hydro-lyase (decarboxylating; phenylpyruvate-forming) (rxn01000_c0), EC 4.2.1.51, 4.2.1.91
   H+ + Prephenate => H2O + CO2 + Phenylpyruvate  (cytosol)
   Genes: XA26_RS28345

13. L-arogenate:2-oxoglutarate aminotransferase (rxn01270_c0), EC 2.6.1.57, 2.6.1.78
   Oxaloacetate + Pretyrosine <=> L-Aspartate + Prephenate  (cytosol)
   Genes: XA26_RS27975

14. chorismate pyruvate-lyase (amino-accepting; anthranilate-forming) (rxn00726_c0), EC 4.1.3.27
   NH3 + Chorismate => H2O + Pyruvate + H+ + Anthranilate  (cytosol)
   Genes: XA26_RS14850 and XA26_RS00095

15. Shikimate:NADP+ 3-oxidoreductase (rxn01740_c0), EC 1.1.1.25, 1.1.1.282
   NADP + Shikimate <=> NADPH + H+ + 3-Dehydroshikimate  (cytosol)
   Genes: XA26_RS13825 or XA26_RS23805

16. Phosphoenolpyruvate:D-erythrose-4-phosphate C-(1-carboxyvinyl)transferase (phosphate hydrolysing, 2-carboxy-2-oxoethyl-forming) (rxn01332_c0), EC 2.5.1.54, 4.1.2.15
   H2O + Phosphoenolpyruvate + D-Erythrose4-phosphate => Phosphate + DAHP  (cytosol)
   Genes: XA26_RS18030 and XA26_RS13230

17. 2-Dehydro-3-deoxy-D-arabino-heptonate 7-phosphate phosphate-lyase (cyclyzing) (rxn02212_c0), EC 4.2.3.4
   DAHP => Phosphate + 5-Dehydroquinate  (cytosol)
   Genes: XA26_RS13855

18. 3-Dehydroquinate hydro-lyase (rxn02213_c0), EC 4.2.1.10
   5-Dehydroquinate => H2O + 3-Dehydroshikimate  (cytosol)
   Genes: XA26_RS09365

19. L-arogenate:NAD+ oxidoreductase (rxn00525_c0), EC 1.3.1.43, 1.3.1.79
   NAD + Pretyrosine => NADH + CO2 + L-Tyrosine  (cytosol)
   Genes: XA26_RS27860